Riboflavin metabolism in Fusobacterium nucleatum subsp. animalis (metagenomic species pangenome msp_0610)
Subsystem of Gut microbiome atlas model msp_0610, a genome-scale metabolic model of Fusobacterium nucleatum subsp. animalis (metagenomic species pangenome msp_0610). It holds 9 reactions.
The model file names no subsystems; reactions are grouped by the subsystem or pathway that their identifiers have in BiGG, VMH, KEGG or MetaCyc, so a group may be only a fragment of its pathway.

- 3 H2O + GTP => PPi + Formate + H+ + 2,5-Diamino-6-(5'-phosphoribosylamino)-4-pyrimidineone in the cytosol. GTP 7,8-8,9-dihydrolase (pyrophosphate-forming) (EC 3.5.4.25), no gene assigned.
- H2O + H+ + 2,5-Diamino-6-(5'-phosphoribosylamino)-4-pyrimidineone => NH3 + 5-Amino-6--5-phosphoribosylaminouracil in the cytosol. 2,5-Diamino-6-hydroxy-4-(5-phosphoribosylamino)-pyrimidine (EC 3.5.4.26), no gene assigned.
- NADPH + H+ + 5-Amino-6--5-phosphoribosylaminouracil => NADP + 5-Amino-6--5-phosphoribitylaminouracil in the cytosol. 5-amino-6-(5-phosphoribitylamino)uracil:NADP+ 1'-oxidoreductase (EC 1.1.1.193), no gene assigned.
- H2O + 5-Amino-6--5-phosphoribitylaminouracil => Phosphate + H+ + 4--1-D-Ribitylamino-5-aminouracil in the cytosol. pyrimidine phosphatase (EC 3.1.3.-), no gene assigned.
- 4--1-D-Ribitylamino-5-aminouracil + 3-4-dihydroxy-2-butanone4-phosphate <=> 2 H2O + Phosphate + H+ + 6-7-Dimethyl-8--1-D-ribityllumazine in the cytosol. 6,7-Dimethyl-8-(1-D-ribityl)lumazine:6,7-dimethyl-8-(1-D-ribityl) (EC 2.5.1.9), no gene assigned.
- 2 6-7-Dimethyl-8--1-D-ribityllumazine => Riboflavin + 4--1-D-Ribitylamino-5-aminouracil in the cytosol. 6,7-Dimethyl-8-(1-D-ribityl)lumazine:6,7-dimethyl-8-(1-D-ribityl) (EC 2.5.1.9), no gene assigned.
- ATP + Riboflavin => ADP + FMN in the cytosol. ATP:riboflavin 5'-phosphotransferase (EC 2.7.1.26), no gene assigned.
- ATP + FMN => PPi + FAD in the cytosol. ATP:FMN adenylyltransferase (EC 2.7.7.2), no gene assigned.
- D-Ribulose5-phosphate => Formate + H+ + 3-4-dihydroxy-2-butanone4-phosphate in the cytosol. 3,4-Dihydroxy-2-butanone 4-phosphate synthase (EC 4.1.99.12), no gene assigned.